AGORA2 Pseudomonas stutzeri NF13: Pyrimidine synthesis
Organism: Pseudomonas stutzeri NF13
9 reactions and 18 genes.
Reactions are grouped by the subsystem they have in other AGORA2 strains.

- 2 ATP + L-glutamine + H2O + Bicarbonate -> 2 ADP + Carbamoyl phosphate + L-glutamate + 2 H+ + phosphate in the cytoplasm. Carbamoyl-Phosphate Synthase (Glutamine-Hydrolysing) (EC 6.3.5.5), encoded by 1212548.4.293_1.peg or 1212548.4.294_4.peg.
- L-aspartate + Carbamoyl phosphate -> N-Carbamoyl-L-aspartate + H+ + phosphate in the cytoplasm. aspartate carbamoyltransferase (EC 2.1.3.2), encoded by 1212548.4.3692_5.peg.
- (S)-dihydroorotate + H2O <-> N-Carbamoyl-L-aspartate + H+ in the cytoplasm. Dihydroorotase (EC 3.5.2.3), encoded by 1212548.4.3693_6.peg or 1212548.4.3886_6.peg.
- ATP + L-glutamine + H2O + UTP -> ADP + CTP + L-glutamate + 2 H+ + phosphate in the cytoplasm. CTP Synthase (Glutamine) (EC 6.3.4.2), encoded by 1212548.4.1185_19.peg.
- (S)-dihydroorotate + Ubiquinone-8 -> Orotate + Ubiquinol-8 in the cytoplasm. dihydoorotic acid dehydrogenase (quinone8) (EC 1.3.5.2), encoded by 1212548.4.520_7.peg.
- Orotate + 5-Phospho-alpha-D-ribose 1-diphosphate -> Orotidine 5-phosphate + Diphosphate in the cytoplasm. Orotidine-5-phosphate pyrophosphate phosphoribosyltransferase (EC 2.4.2.10), encoded by 1212548.4.180_13.peg.
- H+ + Orotidine 5-phosphate -> CO2 + UMP in the cytoplasm. Orotidine-5-Phosphate Decarboxylase (EC 4.1.1.23), encoded by 1212548.4.1361_14.peg.
- (S)-dihydroorotate + Menaquinone 8 -> Menaquinol 8 + Orotate in the cytoplasm. dihydroorotic acid (menaquinone-8) (EC 1.3.5.2), encoded by 1212548.4.520_7.peg.
- alpha-D-Ribose 5-phosphate + uracil <-> H2O + Pseudouridine 5-phosphate in the cytoplasm. yUMP synthetase (EC 4.2.1.70), encoded by (B381_RS01460 and (B381_RS12475 or B381_RS12965)) or (B381_RS07175 and B381_RS02485 and B381_RS15950 and B381_RS12625 and B381_RS03615 and B381_RS00275).

Genes: 1212548.4.3692_5.peg, 1212548.4.293_1.peg, 1212548.4.294_4.peg, 1212548.4.1185_19.peg, 1212548.4.520_7.peg, 1212548.4.3693_6.peg, 1212548.4.3886_6.peg, 1212548.4.1361_14.peg, 1212548.4.180_13.peg, B381_RS01460, B381_RS12475, B381_RS12965, B381_RS07175, B381_RS02485, B381_RS15950, B381_RS12625, B381_RS03615, B381_RS00275